Generated by homology with MetaCyc database (JunGeng/Microbiota-D3): TCA cycle V (2-oxoglutarate:ferredoxin oxidoreductase)
Organism: an organism or community that the file does not name
4 reactions and 3 genes.

1. fumarase;fumarate hydratase;fumarase C;fumarase A;fumarase B, EC 4.2.1.2
   (S)-malate <=> fumarate + H2O  (system)
   Genes: WP_004609440.1
   Rhea 12463; KEGG R01082

2. citrate synthase, EC 2.3.3.16, 2.3.3.1
   acetyl-CoA + oxaloacetate + H2O => citrate + CoA + H+  (system)
   Genes: WP_004609873.1
   Rhea 16846; KEGG R00351

3. citrate hydro-lyase;citrate dehydratase;citrate hydro-lyase (cis-aconitate-forming);aconitase;aconitate hydratase;Cytoplasmic aconitate hydratase
   citrate <=> cis-aconitate + H2O  (system)
   Genes: WP_039904729.1
   Rhea 10231; KEGG R01325

4. D-threo-isocitrate hydro-lyase (cis-aconitate-forming);aconitate hydratase;aconitase
   cis-aconitate + H2O <=> D-threo-isocitrate  (system)
   Genes: WP_039904729.1
   Rhea 22147; KEGG R01900

Genes: WP_004609440.1, WP_004609873.1, WP_039904729.1